Pathway: Metabolic pathways - Brucella vulpis (part 8 of 8)
KEGG pathway bvl01100
Organism: Brucella vulpis (Prokaryotes > Bacteria > Alphaproteobacteria > Brucella)
Projected from a reference pathway through KEGG orthologs, so not all of it need apply to this organism.

Further reactions
* CDP-diacylglycerol <=> Phosphatidylglycerophosphate. CDP-diacylglycerol + sn-Glycerol 3-phosphate <=> CMP + Phosphatidylglycerophosphate (R01801, EC 2.7.8.5). Catalysed by CDP-diacylglycerol---glycerol-3-phosphate 3-phosphatidyltransferase: pgsA (BF3285c1_1496).
* Cardiolipin <=> Phosphatidylglycerol. 2 Phosphatidylglycerol <=> Cardiolipin + Glycerol (R07390, EC 2.7.8.-). Catalysed by cardiolipin synthase A/B: cls (BF3285c2_0611).
* D-Glucose 6-phosphate <=> D-Glucose. ATP + D-Glucose <=> ADP + D-Glucose 6-phosphate (R00299, EC 2.7.1.2). Catalysed by glucokinase: glk.
* D-Glucose 6-phosphate <=> D-Fructose 6-phosphate (R00771, EC 5.3.1.9). Catalysed by glucose-6-phosphate isomerase: pgi.
* D-Ornithine <=> 5-Amino-2-oxopentanoic acid. D-Ornithine + 2-Oxo acid <=> 5-Amino-2-oxopentanoic acid + D-Amino acid (R02459, EC 2.6.1.21). Catalysed by D-alanine transaminase: BF3285c2_0464.
* Cys-Gly <=> Glycine + L-Cysteine. Cys-Gly + H2O <=> L-Cysteine + Glycine (R00899, EC 3.4.11.1, 3.4.11.2). Catalysed by leucyl aminopeptidase: BF3285c1_0869, BF3285c1_1486; aminopeptidase N: pepN (BF3285c1_0134).
* Glutathione <=> R-S-Glutathione. RX + Glutathione <=> Halide + R-S-Glutathione (R03522, EC 2.5.1.18). Catalysed by glutathione S-transferase: BF3285c1_0095, BF3285c1_1500, BF3285c1_1739, BF3285c2_0531, BF3285c2_0588.
* R-S-Cysteinylglycine <=> S-Substituted L-cysteine. R-S-Cysteinylglycine + H2O <=> S-Substituted L-cysteine + Glycine (R04951, EC 3.4.11.1, 3.4.11.2). Catalysed by leucyl aminopeptidase: BF3285c1_0869, BF3285c1_1486; aminopeptidase N: pepN.
* Glutathione disulfide <=> Glutathione. 2 Glutathione + NADP+ <=> Glutathione disulfide + NADPH + H+ (R00115, EC 1.8.1.7). Catalysed by glutathione reductase (NADPH): BF3285c1_1822.
* Glutathione <=> 5-Oxoproline + Cys-Gly. Glutathione <=> Cys-Gly + 5-Oxoproline (R11861, EC 4.3.2.7). Catalysed by glutathione-specific gamma-glutamylcyclotransferase: BF3285c1_0679.
* Glutathione disulfide <=> Glutathione. 2 Glutathione + ROOH <=> Glutathione disulfide + H2O + ROH (R12578, EC 1.11.1.27). Catalysed by glutaredoxin/glutathione-dependent peroxiredoxin: BF3285c1_0277.
* Nitroalkane <=> Nitrite. Ethylnitronate + Oxygen + Reduced FMN <=> Acetaldehyde + Nitrite + FMN + H2O (R00025, EC 1.13.12.16). Catalysed by nitronate monooxygenase: BF3285c2_0357.
* Peptide <=> L-Proline. Peptide + H2O <=> L-Proline + Peptide (R00135, EC 3.4.11.5). Catalysed by proline iminopeptidase: BF3285c1_0363.
* 4-Hydroxy-2-oxoglutarate <=> Glyoxylate. 4-Hydroxy-2-oxoglutarate <=> Pyruvate + Glyoxylate (R00470, EC 4.1.3.42). Catalysed by 2-dehydro-3-deoxyphosphogluconate aldolase / (4S)-4-hydroxy-2-oxoglutarate aldolase: BF3285c2_0712.
* L-Asparagine <=> L-Aspartate. L-Asparagine + H2O <=> L-Aspartate + Ammonia (R00485, EC 3.5.1.1). Catalysed by L-asparaginase: BF3285c1_0646, BF3285c1_0648.
* ITP <=> IMP. ITP + H2O <=> IMP + Diphosphate (R00720, EC 3.6.1.66). Catalysed by XTP/dITP diphosphohydrolase: BF3285c1_0507; nucleoside triphosphate diphosphatase: mazG.
* ITP <=> IDP. ATP + IDP <=> ADP + ITP (R00722, EC 2.7.4.6). Catalysed by nucleoside-diphosphate kinase: ndk.
* Ethanol <=> Acetaldehyde. Ethanol + NAD+ <=> Acetaldehyde + NADH + H+ (R00754, EC 1.1.1.1). Catalysed by alcohol dehydrogenase: BF3285c1_1646; S-(hydroxymethyl)glutathione dehydrogenase / alcohol dehydrogenase: BF3285c1_0554; alcohol dehydrogenase, propanol-preferring: BF3285c1_0480, BF3285c1_1877.
* D-Ribose <=> D-Ribose 5-phosphate. ATP + D-Ribose <=> ADP + D-Ribose 5-phosphate (R01051, EC 2.7.1.15). Catalysed by ribokinase: BF3285c2_0795.
* O-Acetyl-L-homoserine <=> L-Homocysteine. O-Acetyl-L-homoserine + Hydrogen sulfide <=> L-Homocysteine + Acetate (R01287, EC 2.5.1.49). Catalysed by O-acetylhomoserine (thiol)-lyase: BF3285c1_1582.
* Acyl-[acyl-carrier protein] <=> trans-2,3-Dehydroacyl-[acyl-carrier protein]. Acyl-[acyl-carrier protein] + NADP+ <=> trans-2,3-Dehydroacyl-[acyl-carrier protein] + NADPH + H+ (R01404, EC 1.3.1.10). Catalysed by enoyl-[acyl-carrier protein] reductase I: BF3285c1_0858, BF3285c1_1312.
* D-Xylonate <=> 2-Dehydro-3-deoxy-D-xylonate. D-Xylonate <=> 2-Dehydro-3-deoxy-D-xylonate + H2O (R02429, EC 4.2.1.82). Catalysed by xylonate dehydratase: BF3285c2_0470.
* D-Xylose <=> D-Xylulose (R01432, EC 5.3.1.5). Catalysed by xylose isomerase: xylA.
* Cob(I)alamin <=> Cobamide coenzyme. ATP + Cob(I)alamin <=> Triphosphate + Cobamide coenzyme (R01492, EC 2.5.1.17). Catalysed by cob(I)alamin adenosyltransferase: BF3285c1_0662; cob(I)alamin adenosyltransferase: cobO.
* Deoxycytidine <=> dCMP. dCMP + H2O <=> Deoxycytidine + Orthophosphate (R01664, EC 3.1.3.5, 3.1.3.89). Catalysed by 5'/3'-nucleotidase: surE; 5'-nucleotidase: BF3285c1_1464.
* Pyridoxal <=> Pyridoxamine. Pyridoxamine + H2O + Oxygen <=> Pyridoxal + Ammonia + Hydrogen peroxide (R01710, EC 1.4.3.5). Catalysed by pyridoxamine 5'-phosphate oxidase: pdxH.
* Pyridoxal <=> Pyridoxine. Pyridoxine + Oxygen <=> Pyridoxal + Hydrogen peroxide (R01711, EC 1.4.3.5). Catalysed by pyridoxamine 5'-phosphate oxidase: pdxH.
* (R)-S-Lactoylglutathione <=> (R)-Lactate. (R)-S-Lactoylglutathione + H2O <=> Glutathione + (R)-Lactate (R01736, EC 3.1.2.6). Catalysed by hydroxyacylglutathione hydrolase: BF3285c1_0623, BF3285c1_1427.
* O-Acetyl-L-homoserine <=> L-Homoserine. Acetyl-CoA + L-Homoserine <=> CoA + O-Acetyl-L-homoserine (R01776, EC 2.3.1.31). Catalysed by homoserine O-succinyltransferase/O-acetyltransferase: metA.
* D-Glucosamine <=> D-Glucosamine 6-phosphate. ATP + D-Glucosamine <=> ADP + D-Glucosamine 6-phosphate (R01961, EC 2.7.1.8). Catalysed by glucosamine kinase: BF3285c2_0063, BF3285c2_0630, BF3285c2_0631.
* O-Acetyl-L-homoserine <=> L-Homocysteine. O-Acetyl-L-homoserine + Thiosulfate + Thioredoxin + H+ <=> L-Homocysteine + Sulfite + Thioredoxin disulfide + Acetate (R02026). Catalysed by O-acetylhomoserine (thiol)-lyase: BF3285c1_1582.
* Imidazole-4-acetaldehyde <=> Imidazole-4-acetate. Imidazole-4-acetaldehyde + NAD+ + H2O <=> Imidazole-4-acetate + NADH + H+ (R04065, EC 1.2.1.3). Catalysed by aldehyde dehydrogenase (NAD+): BF3285c2_0205, BF3285c2_0543.
* Mannitol <=> D-Mannitol 1-phosphate. D-Mannitol 1-phosphate + H2O <=> Mannitol + Orthophosphate (R02167, EC 3.1.3.22). Catalysed by mannitol-1-/sugar-/sorbitol-6-phosphatase: BF3285c1_1637.
* Nicotinamide-beta-riboside <=> Nicotinamide D-ribonucleotide. Nicotinamide D-ribonucleotide + H2O <=> Nicotinamide-beta-riboside + Orthophosphate (R02323, EC 3.1.3.5). Catalysed by 5'/3'-nucleotidase: surE.
* Nicotinamide D-ribonucleotide <=> NAD+. NAD+ + H2O <=> AMP + Nicotinamide D-ribonucleotide (R00103, EC 3.6.1.22, 3.6.1.9). Catalysed by NAD+ diphosphatase: BF3285c1_0912; nucleoside triphosphate diphosphatase: mazG.
* Nicotinamide D-ribonucleotide <=> NAD+. ATP + Nicotinamide D-ribonucleotide <=> Diphosphate + NAD+ (R00137, EC 2.7.7.18). Catalysed by nicotinate-nucleotide adenylyltransferase: nadD.
* Nicotinamide D-ribonucleotide <=> Nicotinate D-ribonucleotide. Nicotinamide D-ribonucleotide + H2O <=> Nicotinate D-ribonucleotide + Ammonia (R02322, EC 3.5.1.42). Catalysed by nicotinamide-nucleotide amidase: cinA (BF3285c1_1933).
* Deoxyuridine <=> dUMP. dUMP + H2O <=> Deoxyuridine + Orthophosphate (R02102, EC 3.1.3.5, 3.1.3.89). Catalysed by 5'/3'-nucleotidase: surE; 5'-nucleotidase: BF3285c1_1464.
* (R)-Lactaldehyde <=> Methylglyoxal. (R)-Lactaldehyde + NAD+ <=> Methylglyoxal + NADH + H+ (R02527, EC 1.1.1.79). Catalysed by glyoxylate/hydroxypyruvate reductase: BF3285c1_0878.
* (R)-S-Lactoylglutathione <=> Methylglyoxal. (R)-S-Lactoylglutathione <=> Glutathione + Methylglyoxal (R02530, EC 4.4.1.5). Catalysed by lactoylglutathione lyase: BF3285c1_0929, gloA (BF3285c1_2078).
* beta-D-Fructose 6-phosphate <=> alpha-D-Glucose 6-phosphate. alpha-D-Glucose 6-phosphate <=> beta-D-Fructose 6-phosphate (R02740, EC 5.3.1.9). Catalysed by glucose-6-phosphate isomerase: pgi.
* 2-Deoxy-D-ribose 5-phosphate <=> Deoxyribose. 2-Deoxy-D-ribose 5-phosphate + ADP <=> Deoxyribose + ATP (R02750, EC 2.7.1.15). Catalysed by ribokinase: BF3285c2_0795.
* 3-Oxoacyl-[acyl-carrier protein] <=> (3R)-3-Hydroxyacyl-[acyl-carrier protein]. (3R)-3-Hydroxyacyl-[acyl-carrier protein] + NADP+ <=> 3-Oxoacyl-[acyl-carrier protein] + NADPH + H+ (R02767, EC 1.1.1.100). Catalysed by 3-oxoacyl-[acyl-carrier protein] reductase: BF3285c1_1351, BF3285c2_0311, BF3285c2_0542, BF3285c2_0766.
* (3R)-3-Hydroxyacyl-[acyl-carrier protein] <=> trans-2,3-Dehydroacyl-[acyl-carrier protein]. (3R)-3-Hydroxyacyl-[acyl-carrier protein] <=> trans-2,3-Dehydroacyl-[acyl-carrier protein] + H2O (R10208, EC 4.2.1.59). Catalysed by 3-hydroxyacyl-[acyl-carrier protein] dehydratase / trans-2-decenoyl-[acyl-carrier protein] isomerase: fabA; 3-hydroxyacyl-[acyl-carrier-protein] dehydratase: fabZ.
* UDP-N-acetylmuramoyl-L-alanine <=> UDP-N-acetylmuramoyl-L-alanyl-D-glutamate. ATP + UDP-N-acetylmuramoyl-L-alanine + D-Glutamate <=> ADP + Orthophosphate + UDP-N-acetylmuramoyl-L-alanyl-D-glutamate (R02783, EC 6.3.2.9). Catalysed by UDP-N-acetylmuramoylalanine--D-glutamate ligase: BF3285c1_0030.
* UDP-N-acetylmuramoyl-L-alanyl-gamma-D-glutamyl-L-lysine <=> UDPMurNAc(oyl-L-Ala-D-gamma-Glu-L-Lys-D-Ala-D-Ala). ATP + UDP-N-acetylmuramoyl-L-alanyl-gamma-D-glutamyl-L-lysine + D-Alanyl-D-alanine <=> ADP + Orthophosphate + UDPMurNAc(oyl-L-Ala-D-gamma-Glu-L-Lys-D-Ala-D-Ala) (R04573, EC 6.3.2.10). Catalysed by UDP-N-acetylmuramoyl-tripeptide--D-alanyl-D-alanine ligase: BF3285c1_0032.
* UDPMurNAc(oyl-L-Ala-D-gamma-Glu-L-Lys-D-Ala-D-Ala) <=> MurAc(oyl-L-Ala-D-gamma-Glu-L-Lys-D-Ala-D-Ala)-diphospho-undecaprenol. UDPMurNAc(oyl-L-Ala-D-gamma-Glu-L-Lys-D-Ala-D-Ala) + di-trans,poly-cis-Undecaprenyl phosphate <=> UMP + MurAc(oyl-L-Ala-D-gamma-Glu-L-Lys-D-Ala-D-Ala)-diphospho-undecaprenol (R05629, EC 2.7.8.13). Catalysed by phospho-N-acetylmuramoyl-pentapeptide-transferase: mraY.
* MurAc(oyl-L-Ala-D-gamma-Glu-L-Lys-D-Ala-D-Ala)-diphospho-undecaprenol <=> Undecaprenyl-diphospho-N-acetylmuramoyl-(N-acetylglucosamine)-L-alanyl-gamma-D-glutamyl-L-lysyl-D-alanyl-D-alanine. MurAc(oyl-L-Ala-D-gamma-Glu-L-Lys-D-Ala-D-Ala)-diphospho-undecaprenol + UDP-N-acetyl-alpha-D-glucosamine <=> Undecaprenyl-diphospho-N-acetylmuramoyl-(N-acetylglucosamine)-L-alanyl-gamma-D-glutamyl-L-lysyl-D-alanyl-D-alanine + UDP (R05662, EC 2.4.1.227). Catalysed by UDP-N-acetylglucosamine--N-acetylmuramyl-(pentapeptide) pyrophosphoryl-undecaprenol N-acetylglucosamine transferase: murG.
* XTP <=> Xanthosine 5'-phosphate. XTP + H2O <=> Xanthosine 5'-phosphate + Diphosphate (R02720, EC 3.6.1.66). Catalysed by XTP/dITP diphosphohydrolase: BF3285c1_0507.
* Pantetheine <=> Pantetheine 4'-phosphate. ATP + Pantetheine <=> ADP + Pantetheine 4'-phosphate (R02971, EC 2.7.1.33). Catalysed by type I pantothenate kinase: BF3285c1_0778.
* UDP-N-acetylmuramoyl-L-alanine <=> UDP-N-acetylmuramate. ATP + UDP-N-acetylmuramate + L-Alanine <=> ADP + Orthophosphate + UDP-N-acetylmuramoyl-L-alanine (R03193, EC 6.3.2.8). Catalysed by UDP-N-acetylmuramate--alanine ligase: BF3285c1_0027.
* 4-Trimethylammoniobutanal <=> 4-Trimethylammoniobutanoate. 4-Trimethylammoniobutanal + NAD+ + H2O <=> 4-Trimethylammoniobutanoate + NADH + H+ (R03283, EC 1.2.1.3). Catalysed by aldehyde dehydrogenase (NAD+): BF3285c2_0205, BF3285c2_0543.
* 2-Carboxy-2,5-dihydro-5-oxofuran-2-acetate <=> 3-Carboxy-cis,cis-muconate (R03307, EC 5.5.1.2). Catalysed by 3-carboxy-cis,cis-muconate cycloisomerase: BF3285c2_0181.
* 3-Carboxy-cis,cis-muconate <=> 3,4-Dihydroxybenzoate. 3,4-Dihydroxybenzoate + Oxygen <=> 3-Carboxy-cis,cis-muconate (R01631, EC 1.13.11.3). Catalysed by protocatechuate 3,4-dioxygenase, alpha subunit: pcaG (BF3285c2_0180); protocatechuate 3,4-dioxygenase, beta subunit: BF3285c2_0179.
* 2-Carboxy-2,5-dihydro-5-oxofuran-2-acetate <=> 2-Oxo-2,3-dihydrofuran-5-acetate. 2-Carboxy-2,5-dihydro-5-oxofuran-2-acetate <=> 2-Oxo-2,3-dihydrofuran-5-acetate + CO2 (R03470, EC 4.1.1.44). Catalysed by 4-carboxymuconolactone decarboxylase: pcaC (BF3285c2_0178).
* 2',3'-Cyclic AMP <=> 3'-AMP. 2',3'-Cyclic AMP + H2O <=> 3'-AMP (R03537, EC 3.1.4.16). Catalysed by 2',3'-cyclic-nucleotide 2'-phosphodiesterase: BF3285c1_1139.
* 3'-AMP <=> Adenosine. 3'-AMP + H2O <=> Adenosine + Orthophosphate (R01562, EC 3.1.3.6). Catalysed by 5'/3'-nucleotidase: surE.
* 2',3'-Cyclic UMP <=> 3'-UMP. 2',3'-Cyclic UMP + H2O <=> 3'-UMP (R03538, EC 3.1.4.16). Catalysed by 2',3'-cyclic-nucleotide 2'-phosphodiesterase: BF3285c1_1139.
* 3'-UMP <=> Uridine. 3'-UMP + H2O <=> Uridine + Orthophosphate (R01877, EC 3.1.3.6). Catalysed by 5'/3'-nucleotidase: surE.
* Carbamate <=> Carbamoyl phosphate. ATP + Carbamate <=> ADP + Carbamoyl phosphate (R01395, EC 6.3.5.5). Catalysed by carbamoyl-phosphate synthase large subunit: carB; carbamoyl-phosphate synthase small subunit: BF3285c1_0086.
* L-Selenocysteine <=> L-Alanine + Hydrogen selenide. L-Selenocysteine + Reduced acceptor <=> Hydrogen selenide + L-Alanine + Acceptor (R03599, EC 4.4.1.16). Catalysed by cysteine desulfurase / selenocysteine lyase: sufS (BF3285c1_1721).
* 2-Dehydro-3-deoxy-L-fuconate <=> L-Fuconate. L-Fuconate <=> 2-Dehydro-3-deoxy-L-fuconate + H2O (R03688, EC 4.2.1.68). Catalysed by L-fuconate dehydratase: BF3285c1_0439.
* Phylloquinone <=> Phylloquinol. Phylloquinone + NADH + H+ <=> Phylloquinol + NAD+ (R03816, EC 1.6.5.2). Catalysed by NAD(P)H dehydrogenase (quinone): wrbA.
* Glutaminyl-tRNA <=> L-Glutamyl-tRNA(Gln). Glutaminyl-tRNA + L-Glutamate + Orthophosphate + ADP <=> L-Glutamyl-tRNA(Gln) + L-Glutamine + ATP + H2O (R03905, EC 6.3.5.7). Catalysed by aspartyl-tRNA(Asn)/glutamyl-tRNA(Gln) amidotransferase subunit A: BF3285c1_0185, BF3285c2_0128, BF3285c2_0536; aspartyl-tRNA(Asn)/glutamyl-tRNA(Gln) amidotransferase subunit B: gatB (BF3285c1_1691); aspartyl-tRNA(Asn)/glutamyl-tRNA(Gln) amidotransferase subunit C: gatC (BF3285c2_0129).
* 2',3'-Cyclic CMP <=> 3'-CMP. 2',3'-Cyclic CMP + H2O <=> 3'-CMP (R03929, EC 3.1.4.16). Catalysed by 2',3'-cyclic-nucleotide 2'-phosphodiesterase: BF3285c1_1139.
* 3'-CMP <=> Cytidine. 3'-CMP + H2O <=> Cytidine + Orthophosphate (R02370, EC 3.1.3.6). Catalysed by 5'/3'-nucleotidase: surE.
* 3-Hydroxyisovaleryl-CoA <=> 3-Methylcrotonyl-CoA. 3-Hydroxyisovaleryl-CoA <=> 3-Methylcrotonyl-CoA + H2O (R04137, EC 4.2.1.17). Catalysed by enoyl-CoA hydratase: BF3285c1_0872, BF3285c2_0896; 3-hydroxyacyl-CoA dehydrogenase / enoyl-CoA hydratase / 3-hydroxybutyryl-CoA epimerase: BF3285c2_0333.
* (2S,3S)-3-Hydroxy-2-methylbutanoyl-CoA <=> 2-Methylacetoacetyl-CoA. (2S,3S)-3-Hydroxy-2-methylbutanoyl-CoA + NAD+ <=> 2-Methylacetoacetyl-CoA + NADH + H+ (R04203, EC 1.1.1.35). Catalysed by 3-hydroxyacyl-CoA dehydrogenase / enoyl-CoA hydratase / 3-hydroxybutyryl-CoA epimerase: BF3285c2_0333.
* (2S,3S)-3-Hydroxy-2-methylbutanoyl-CoA <=> 2-Methylbut-2-enoyl-CoA. (2S,3S)-3-Hydroxy-2-methylbutanoyl-CoA <=> 2-Methylbut-2-enoyl-CoA + H2O (R04204, EC 4.2.1.17). Catalysed by enoyl-CoA hydratase: BF3285c1_0872, BF3285c2_0896; 3-hydroxyacyl-CoA dehydrogenase / enoyl-CoA hydratase / 3-hydroxybutyryl-CoA epimerase: BF3285c2_0333.
* 2-Methylbut-2-enoyl-CoA <=> (S)-2-Methylbutanoyl-CoA. (S)-2-Methylbutanoyl-CoA + Acceptor <=> 2-Methylbut-2-enoyl-CoA + Reduced acceptor (R03172, EC 1.3.8.1). Catalysed by butyryl-CoA dehydrogenase: BF3285c2_0003, BF3285c2_1042.
* trans-3-Hydroxy-L-proline <=> 1-Pyrroline-2-carboxylate. trans-3-Hydroxy-L-proline <=> 1-Pyrroline-2-carboxylate + H2O (R04374, EC 4.2.1.77). Catalysed by trans-L-3-hydroxyproline dehydratase: BF3285c1_0342.
* Phenylpropanoate <=> cis-3-(Carboxy-ethyl)-3,5-cyclo-hexadiene-1,2-diol. Phenylpropanoate + Oxygen + NADH + H+ <=> cis-3-(Carboxy-ethyl)-3,5-cyclo-hexadiene-1,2-diol + NAD+ (R06782, EC 1.14.12.19). Catalysed by 3-phenylpropionate/trans-cinnamate dioxygenase ferredoxin reductase component: BF3285c2_0263.
* 5-Hydroxyindoleacetaldehyde <=> 5-Hydroxyindoleacetate. 5-Hydroxyindoleacetaldehyde + NAD+ + H2O <=> 5-Hydroxyindoleacetate + H+ + NADH (R04903, EC 1.2.1.3). Catalysed by aldehyde dehydrogenase (NAD+): BF3285c2_0205, BF3285c2_0543.
* L-Selenocystathionine <=> Selenohomocysteine. L-Selenocystathionine + H2O <=> Selenohomocysteine + Ammonia + Pyruvate (R04941, EC 4.4.1.13). Catalysed by cysteine-S-conjugate beta-lyase: BF3285c1_1528.
* Selenohomocysteine <=> L-Selenomethionine. Selenohomocysteine + 5-Methyltetrahydropteroyltri-L-glutamate <=> L-Selenomethionine + Tetrahydropteroyltri-L-glutamate (R09365, EC 2.1.1.13). Catalysed by 5-methyltetrahydrofolate--homocysteine methyltransferase: metH.
* L-Selenomethionine <=> Methaneselenol. L-Selenomethionine + H2O <=> Methaneselenol + Ammonia + 2-Oxobutanoate (R04770, EC 4.4.1.11). Catalysed by methionine-gamma-lyase: BF3285c1_0650.
* L-Selenomethionine <=> Selenomethionyl-tRNA(Met). ATP + L-Selenomethionine + tRNA(Met) <=> AMP + Diphosphate + Selenomethionyl-tRNA(Met) (R04773, EC 6.1.1.10). Catalysed by methionyl-tRNA synthetase: metG (BF3285c1_1805).
* 2',3'-Cyclic GMP <=> Guanosine 3'-phosphate. 2',3'-Cyclic GMP + H2O <=> Guanosine 3'-phosphate (R05135, EC 3.1.4.16). Catalysed by 2',3'-cyclic-nucleotide 2'-phosphodiesterase: BF3285c1_1139.
* Guanosine 3'-phosphate <=> Guanosine. Guanosine 3'-phosphate + H2O <=> Guanosine + Orthophosphate (R02148, EC 3.1.3.6). Catalysed by 5'/3'-nucleotidase: surE.
* trans-3-Chloroacrylic acid <=> trans-3-Chloroallyl aldehyde. trans-3-Chloroallyl aldehyde + H2O <=> trans-3-Chloroacrylic acid + 2 H+ (R05237, EC 1.2.1.3). Catalysed by aldehyde dehydrogenase (NAD+): BF3285c2_0205, BF3285c2_0543.
* trans-3-Chloroallyl aldehyde <=> trans-3-Chloro-2-propene-1-ol. trans-3-Chloro-2-propene-1-ol + NAD+ <=> trans-3-Chloroallyl aldehyde + NADH + H+ (R05233, EC 1.1.1.1). Catalysed by alcohol dehydrogenase: BF3285c1_1646; S-(hydroxymethyl)glutathione dehydrogenase / alcohol dehydrogenase: BF3285c1_0554; alcohol dehydrogenase, propanol-preferring: BF3285c1_0480, BF3285c1_1877.
* cis-3-Chloroacrylic acid <=> cis-3-Chloroallyl aldehyde. cis-3-Chloroallyl aldehyde + H2O <=> cis-3-Chloroacrylic acid + 2 H+ (R05238, EC 1.2.1.3). Catalysed by aldehyde dehydrogenase (NAD+): BF3285c2_0205, BF3285c2_0543.
* cis-3-Chloroallyl aldehyde <=> cis-3-Chloro-2-propene-1-ol. cis-3-Chloro-2-propene-1-ol + NAD+ <=> cis-3-Chloroallyl aldehyde + NADH + H+ (R05234, EC 1.1.1.1). Catalysed by alcohol dehydrogenase: BF3285c1_1646; S-(hydroxymethyl)glutathione dehydrogenase / alcohol dehydrogenase: BF3285c1_0554; alcohol dehydrogenase, propanol-preferring: BF3285c1_0480, BF3285c1_1877.
* Chloroacetic acid <=> Chloroacetaldehyde. Chloroacetaldehyde + NAD+ + H2O <=> Chloroacetic acid + NADH + H+ (R05286, EC 1.2.1.3). Catalysed by aldehyde dehydrogenase (NAD+): BF3285c2_0205, BF3285c2_0543.
* Chloroacetic acid <=> Glycolate. Chloroacetic acid + H2O <=> Glycolate + Hydrochloric acid (R05287, EC 3.8.1.2). Catalysed by 2-haloacid dehalogenase: BF3285c1_0193, BF3285c1_0264.
* Adipyl-CoA <=> 5-Carboxy-2-pentenoyl-CoA. Adipyl-CoA + FAD <=> 5-Carboxy-2-pentenoyl-CoA + FADH2 (R06943, EC 1.3.99.-). Catalysed by acyl-CoA dehydrogenase: BF3285c2_0894.
* 4-Chlorocatechol <=> 5-Chloro-2-hydroxymuconic semialdehyde. 4-Chlorocatechol + Oxygen <=> 5-Chloro-2-hydroxymuconic semialdehyde (R05406, EC 1.13.11.2). Catalysed by catechol 2,3-dioxygenase: BF3285c1_1630.
* Cobalt-precorrin 3 <=> Cobalt-precorrin 4. Cobalt-precorrin 3 + S-Adenosyl-L-methionine <=> Cobalt-precorrin 4 + S-Adenosyl-L-homocysteine (R05809, EC 2.1.1.131). Catalysed by precorrin-3B C17-methyltransferase / cobalt-factor III methyltransferase: BF3285c1_2114; cobalt-precorrin 5A hydrolase / cobalt-factor III methyltransferase / precorrin-3B C17-methyltransferase: cobJ.
* L-Allothreonine <=> Glycine. L-Allothreonine <=> Glycine + Acetaldehyde (R06171, EC 4.1.2.48). Catalysed by threonine aldolase: BF3285c2_0744.
* 1D-chiro-Inositol <=> 1-Keto-D-chiro-inositol. 1D-chiro-Inositol + NAD+ <=> 1-Keto-D-chiro-inositol + NADH + H+ (R09951, EC 1.1.1.369). Catalysed by myo-inositol 2-dehydrogenase / D-chiro-inositol 1-dehydrogenase: BF3285c2_0243.
* 2-Dehydro-3-deoxy-L-fuconate <=> 2,4-Diketo-3-deoxy-L-fuconate. 2-Dehydro-3-deoxy-L-fuconate + NAD+ <=> 2,4-Diketo-3-deoxy-L-fuconate + NADH + H+ (R10690, EC 1.1.1.434). Catalysed by 2-dehydro-3-deoxy-L-fuconate 4-dehydrogenase: BF3285c1_0441.
* (S)-2-Aminobutanoate <=> 2-Oxobutanoate. (S)-2-Aminobutanoate + 2-Oxoglutarate <=> 2-Oxobutanoate + L-Glutamate (R10991, EC 2.6.1.42). Catalysed by branched-chain amino acid aminotransferase: BF3285c2_0200.
* (S)-2-Aminobutanoate <=> gamma-L-Glutamyl-L-2-aminobutyrate. ATP + L-Glutamate + (S)-2-Aminobutanoate <=> ADP + Orthophosphate + gamma-L-Glutamyl-L-2-aminobutyrate (R10993, EC 6.3.2.2). Catalysed by glutamate---cysteine ligase: BF3285c2_0297.
* gamma-L-Glutamyl-L-2-aminobutyrate <=> Ophthalmate. ATP + gamma-L-Glutamyl-L-2-aminobutyrate + Glycine <=> ADP + Orthophosphate + Ophthalmate (R10994, EC 6.3.2.3). Catalysed by glutathione synthase: gshb.
* H. pylori KDO2-lipid IVA <=> Stearoyl-KDO2-lipid IVA. Octadecanoyl-[acyl-carrier protein] + H. pylori KDO2-lipid IVA <=> Stearoyl-KDO2-lipid IVA + Acyl-carrier protein (R12193, EC 2.3.1.-). Catalysed by Kdo2-lipid IVA lauroyltransferase/acyltransferase: BF3285c1_1647.
* Acyl-[acyl-carrier protein] <=> Acyl phosphate. Acyl-[acyl-carrier protein] + Orthophosphate <=> Acyl phosphate + Acyl-carrier protein (R12240, EC 2.3.1.274). Catalysed by phosphate acyltransferase: plsX (BF3285c1_1560).
* Acyl-[acyl-carrier protein] + Malonyl-[acyl-carrier protein] <=> 3-Oxoacyl-[acyl-carrier protein] + CO2 + Acyl-carrier protein (R02768, EC 2.3.1.179, 2.3.1.41). Catalysed by 3-oxoacyl-[acyl-carrier-protein] synthase I: BF3285c1_0859; 3-oxoacyl-[acyl-carrier-protein] synthase II: BF3285c1_1353, BF3285c1_1644, BF3285c1_1645.

Other genes on the map
* ccoN (BF3285c1_0314): cbb3-type cytochrome c oxidase subunit I [K00404; EC 7.1.1.9]
* ccoO (BF3285c1_0315): cbb3-type cytochrome c oxidase subunit II [K00405]
* ccoP (BF3285c1_0317): cytochrome c oxidase, cbb3-type, subunit III [K00406]
* ccoQ (BF3285c1_0316): cytochrome c oxidase, cbb3-type, CcoQ subunit [K00407]
* petA (BF3285c1_0282): ubiquinol-cytochrome c reductase, iron-sulfur subunit [K00411; EC 7.1.1.8]
* petB (BF3285c1_0281): ubiquinol-cytochrome c reductase, cytochrome b [K00412]
* petC (BF3285c1_0280): ubiquinol-cytochrome c reductase, cytochrome c1 [K00413]
* ybgT (BF3285c2_0061): cyd operon protein YbgT [K00424; EC 7.1.1.7]
* atpB (BF3285c1_1400): F0F1 ATP synthase subunit A [K02108]
* BF3285c1_1402: F0F1 ATP synthase subunit B' [K02109]
* BF3285c1_1403: F0F1 ATP synthase subunit B' [K02109]
* atpE (BF3285c1_1401): F0F1 ATP synthase subunit C [K02110]
* BF3285c1_1069: ATP synthase F1, beta subunit [K02111; EC 7.1.2.2, 7.2.2.1]
* BF3285c1_1071: flagellum-specific ATP synthase [K02112; EC 7.1.2.2, 7.2.2.1]
* atpH (BF3285c1_1068): F0F1 ATP synthase subunit delta [K02113]
* atpC (BF3285c1_1072): F0F1 ATP synthase subunit epsilon [K02114]
* atpG (BF3285c1_1070): F0F1 ATP synthase subunit gamma [K02115]
* ctaG (BF3285c1_1363): cytochrome C oxidase assembly protein [K02258]
* coxA (BF3285c1_1360): cytochrome c oxidase, subunit I [K02274; EC 7.1.1.9]
* coxB (BF3285c1_1359): cytochrome c oxidase, subunit II [K02275; EC 7.1.1.9]
* BF3285c1_1364: cytochrome o ubiquinol oxidase subunit III [K02276; EC 7.1.1.9]
* BF3285c1_0919: cytochrome c oxidase subunit III [K02299]
* cyoD (BF3285c1_0920): cytochrome o ubiquinol oxidase subunit IV [K02300]
* fucU (BF3285c1_2159): fucose operon fucU protein [K02431; EC 5.1.3.29]
* ftsI (BF3285c1_0034): cell division protein/penicillin-binding protein [K03587; EC 3.4.16.4]
* BF3285c1_1090: 1A family penicillin-binding protein [K03814; EC 2.4.99.28]
* BF3285c2_0034: NADH dehydrogenase [K03885; EC 1.6.5.9]
* BF3285c1_0176: penicillin-binding protein 1A [K05366; EC 2.4.99.28, 3.4.16.4]
* BF3285c1_0566: penicillin-binding protein 1A [K05366; EC 2.4.99.28, 3.4.16.4]
* BF3285c1_1706: 1A family penicillin-binding protein [K05366; EC 2.4.99.28, 3.4.16.4]
* BF3285c1_1802: D-alanyl-D-alanine carboxypeptidase [K07258; EC 3.4.16.4]
* BF3285c1_0915: cytochrome c, membrane-bound [K08738]
* BF3285c2_0636: cytochrome c, membrane-bound [K08738]
* BF3285c2_0961: hypothetical protein [K24843]

Modules complete in this genome
* Valine/isoleucine biosynthesis, pyruvate => valine / 2-oxobutanoate => isoleucine (M00019)
* Serine biosynthesis, glycerate-3P => serine (M00020)
* Cysteine biosynthesis, serine => cysteine (M00021)
* Shikimate pathway, phosphoenolpyruvate + erythrose-4P => chorismate (M00022)
* Tryptophan biosynthesis, chorismate => tryptophan (M00023)
* Tetrahydrofolate biosynthesis, GTP => THF (M00126)
* Histidine biosynthesis, PRPP => histidine (M00026)
* Ornithine biosynthesis, glutamate => ornithine (M00028)
* Pyrimidine degradation, uracil => beta-alanine, thymine => 3-aminoisobutanoate (M00046)
* De novo purine biosynthesis, PRPP + glutamine => IMP (M00048)
* Adenine ribonucleotide biosynthesis, IMP => ADP,ATP (M00049)
* Guanine ribonucleotide biosynthesis, IMP => GDP,GTP (M00050)
* Pyrimidine ribonucleotide biosynthesis, UMP => UDP/UTP,CDP/CTP (M00052)
* Cytochrome c oxidase, cbb3-type (M00156)
* Polyamine biosynthesis, arginine => ornithine => putrescine (M00134)
* Deoxyribonucleotide biosynthesis, ADP/GDP/CDP/UDP => dATP/dGTP/dCTP/dUTP (M00053)
* Leucine degradation, leucine => acetoacetate + acetyl-CoA (M00036)
* beta-Oxidation, acyl-CoA synthesis (M00086)
* Glucuronate degradation, glucuronate => pyruvate + glyceraldehyde-3P (M00061)
* Cytochrome bd ubiquinol oxidase (M00153)
* Histidine degradation, histidine => N-formiminoglutamate => glutamate (M00045)
* NADH:quinone oxidoreductase, prokaryotes (M00144)
* Succinate dehydrogenase, prokaryotes (M00149)
* Citrate cycle, first carbon oxidation, oxaloacetate => 2-oxoglutarate (M00010)
* Citrate cycle, second carbon oxidation, 2-oxoglutarate => oxaloacetate (M00011)
* Glyoxylate cycle (M00012)
* Glycolysis, core module involving three-carbon compounds (M00002)
* Gluconeogenesis, oxaloacetate => fructose-6P (M00003)
* Pentose phosphate pathway (Pentose phosphate cycle) (M00004)
* PRPP biosynthesis, ribose-5P => PRPP (M00005)
* Pentose phosphate pathway, oxidative phase, glucose-6P => ribulose-5P (M00006)
* Glutathione biosynthesis, glutamate => glutathione (M00118)
* Pentose phosphate pathway, non-oxidative phase, fructose-6P => ribose-5P (M00007)
* Entner-Doudoroff pathway, glucose-6P => glyceraldehyde-3P + pyruvate (M00008)
* Citrate cycle (TCA cycle, Krebs cycle) (M00009)
* Proline biosynthesis, glutamate => proline (M00015)
* Lysine biosynthesis, succinyl-DAP pathway, aspartate => lysine (M00016)
* Threonine biosynthesis, aspartate => homoserine => threonine (M00018)
* Coenzyme A biosynthesis, pantothenate => CoA (M00120)
* Biotin biosynthesis, pimeloyl-ACP/CoA => biotin (M00123)
* Propanoyl-CoA metabolism, propanoyl-CoA => succinyl-CoA (M00741)
* Assimilatory sulfate reduction, sulfate => H2S (M00176)
* Denitrification, nitrate => nitrogen (M00529)
* Cytochrome bc1 complex respiratory unit (M00151)
* Cytochrome c oxidase, prokaryotes (M00155)
* UDP-Glc biosynthesis, Glc => UDP-Glc (M00549)
* Betaine biosynthesis, choline => betaine (M00555)
* Glycine cleavage system (M00621)
* Cytochrome o ubiquinol oxidase (M00417)
* Isoleucine biosynthesis, threonine => 2-oxobutanoate => isoleucine (M00570)
* F-type ATPase, prokaryotes and chloroplasts (M00157)
* Leucine biosynthesis, 2-oxoisovalerate => 2-oxoisocaproate (M00432)
* Fatty acid biosynthesis, initiation (M00082)
* Fatty acid biosynthesis, elongation (M00083)
* Pyruvate oxidation, pyruvate => acetyl-CoA (M00307)
* Phosphatidylcholine (PC) biosynthesis, PE => PC (M00091)
* Phosphatidylethanolamine (PE) biosynthesis, PA => PS => PE (M00093)
* CAM (Crassulacean acid metabolism), light (M00169)
* Arginine biosynthesis, ornithine => arginine (M00844)
* Lipoic acid biosynthesis, plants and bacteria, octanoyl-ACP => dihydrolipoyl-E2/H (M00881)
* Molybdenum cofactor biosynthesis, GTP => molybdenum cofactor (M00880)
* Pyrimidine deoxyribonucleotide biosynthesis, UDP => dTTP (M00938)
* Proline degradation, proline => glutamate (M00970)
* Guanine ribonucleotide degradation, GMP => Urate (M00959)
* UDP-GlcNAc biosynthesis, prokaryotes, Fru-6P => UDP-GlcNAc (M00909)
* Adenine ribonucleotide degradation, AMP => Urate (M00958)
* UDP-MurNAc biosynthesis, Fru-6P => UDP-MurNAc (M00995)
* PreQ1 biosynthesis, GTP => 7-Aminomethyl-7-deazaguanine (M00988)
* GDP-D-Rha4NFormyl biosynthesis, GDP-Man => GDP-D-Rha4N => GDP-D-Rha4NFormyl (M01034)
* GDP-D-Rha4N biosynthesis, Fru-6P => GDP-D-Rha4N (M01006)
* GDP-Man biosynthesis, Fru-6P => GDP-Man (M01000)

Related pathways
* Glycolysis / Gluconeogenesis; Citrate cycle (TCA cycle); Pentose phosphate pathway; Pentose and glucuronate interconversions; Fructose and mannose metabolism; Galactose metabolism; Fatty acid biosynthesis; Fatty acid degradation; Secondary bile acid biosynthesis; Ubiquinone and other terpenoid-quinone biosynthesis; Oxidative phosphorylation; Arginine biosynthesis; Purine metabolism; Pyrimidine metabolism; Alanine, aspartate and glutamate metabolism; Glycine, serine and threonine metabolism; Monobactam biosynthesis; Cysteine and methionine metabolism; Valine, leucine and isoleucine degradation; Valine, leucine and isoleucine biosynthesis; Lysine biosynthesis; Lysine degradation; Arginine and proline metabolism; Carbapenem biosynthesis; Histidine metabolism; Tyrosine metabolism; Phenylalanine metabolism; Chlorocyclohexane and chlorobenzene degradation; Benzoate degradation; Tryptophan metabolism; Phenylalanine, tyrosine and tryptophan biosynthesis; Novobiocin biosynthesis; beta-Alanine metabolism; Taurine and hypotaurine metabolism; Phosphonate and phosphinate metabolism; Selenocompound metabolism; Cyanoamino acid metabolism; D-Amino acid metabolism; Glutathione metabolism; Starch and sucrose metabolism; Amino sugar and nucleotide sugar metabolism; Streptomycin biosynthesis; Polyketide sugar unit biosynthesis; Lipopolysaccharide biosynthesis; O-Antigen nucleotide sugar biosynthesis; Exopolysaccharide biosynthesis; Peptidoglycan biosynthesis; Teichoic acid biosynthesis; Glycerolipid metabolism; Inositol phosphate metabolism; Glycerophospholipid metabolism; Pyruvate metabolism; Xylene degradation; Chloroalkane and chloroalkene degradation; Naphthalene degradation; Aminobenzoate degradation; Glyoxylate and dicarboxylate metabolism; Nitrotoluene degradation; Propanoate metabolism; Styrene degradation; Butanoate metabolism; C5-Branched dibasic acid metabolism; One carbon pool by folate; Methane metabolism; Thiamine metabolism; Riboflavin metabolism; Vitamin B6 metabolism; Nicotinate and nicotinamide metabolism; Pantothenate and CoA biosynthesis; Biotin metabolism; Lipoic acid metabolism; Folate biosynthesis; Porphyrin metabolism; Terpenoid backbone biosynthesis; Carotenoid biosynthesis; Pinene, camphor and geraniol degradation; Nitrogen metabolism; Sulfur metabolism; Caprolactam degradation; Biosynthesis of various plant secondary metabolites; Biosynthesis of unsaturated fatty acids; Biosynthesis of siderophore group nonribosomal peptides
